One subsystem of 91892.16 (emmamglass/PATHGENN), a genome-scale metabolic model of Legionella pneumophila subsp. fraseri: 9 reactions and 11 genes.
The model file names no subsystems; reactions are grouped by the subsystem or pathway that their identifiers have in BiGG, VMH, KEGG or MetaCyc, so a group may be only a fragment of its pathway.
The model names genes by KEGG entries, such as lpc:LPC_1023. These are probably homologs, not this organism's own genes.

- 3-Hydroxypropanoyl-CoA <=> Acrylyl-CoA + H2O in the cytosol. 3-Hydroxypropionyl-CoA hydro-lyase (EC 4.2.1.116, 4.2.1.17), encoded by lpc:LPC_1023 or dex:HWD60_13890 or lpm:LP6_0860.
- Acrylyl-CoA + FADH2 => FAD + Propionyl-CoA in the cytosol. Propanoyl-Coa:(Acceptor) 2,3-Oxidoreductase (EC 1.3.99.3), encoded by lpo:LPO_0880.
- L-Aspartate + H+ => beta-Alanine + CO2 in the cytosol. L-Aspartate 1-Carboxy-Lyase (Beta-Alanine-Forming) (EC 4.1.1.11, 4.1.1.15), encoded by lph:LPV_3302.
- beta-Alanine + Pantoate + ATP => PPi + AMP + 2 H+ + PAN in the cytosol. Pantoate:Beta-Alanine Ligase (Amp-Forming) (EC 6.3.2.1), encoded by lpc:LPC_0477.
- 2-Oxoglutarate + beta-Alanine <=> L-Glutamate + 3-Oxopropanoate in the cytosol. 3-Aminopropanoate:2-oxoglutarate aminotransferase (EC 2.6.1.19, 2.6.1.55), encoded by lpf:lpl0293.
- 3-Oxopropanoate + NAD + CoA <=> CO2 + Acetyl-CoA + NADH in the cytosol. 3-Oxopropanoate:NAD+ oxidoreductase (decarboxylating, (EC 1.2.1.18, 1.2.1.27), encoded by lpn:lpg0129.
- NADP + CoA + 3-Oxopropanoate <=> NADPH + CO2 + Acetyl-CoA in the cytosol. 3-Oxopropanoate:NADP+ oxidoreductase (decarboxylating, (EC 1.2.1.18), encoded by lpn:lpg0129.
- H2O + NAD + 3-Aminopropanal <=> NADH + 2 H+ + beta-Alanine in the cytosol. 3-aminopropanal:NAD+ oxidoreductase (EC 1.2.1.-, 1.2.1.19, 1.2.1.3), encoded by bxe:Bxe_A0172 or lpf:lpl1304.
- 1,3-Propanediamine + H2O + O2 => 3-Aminopropanal + NH3 + H2O2 in the cytosol. Primary-Amine Oxidase (EC 1.4.3.21, 1.4.3.22, 1.4.3.6), encoded by lpe:lp12_2898.

Subsystem: beta-Alanine metabolism